One subsystem of Escherichia_coli_K12_SEED_model (yw595/SEED), a genome-scale metabolic model of Escherichia coli K-12: 14 reactions and 9 genes.
The model file names no subsystems; reactions are grouped by the subsystem or pathway that their identifiers have in BiGG, VMH, KEGG or MetaCyc, so a group may be only a fragment of its pathway.

- H2O + NADP → NAD + Phosphate + H+ in the cytosol. NADP phosphatase (EC 3.1.3.-), encoded by unknown gene.
- H2O + NAD → AMP + Nicotinamide ribonucleotide in the cytosol. NAD+ phosphohydrolase (EC 3.6.1.9), encoded by peg.2379.
- H2O + Nicotinamide ribonucleotide → H+ + ribose-5-phosphate + Nicotinamide in the cytosol. Nicotinamide D-ribonucleotide phosphoribohydrolase (EC 3.2.2.14, 3.2.2.6), encoded by unknown gene.
- H2O + Nicotinamide → NH3 + Niacin in the cytosol. Nicotinamide amidohydrolase (EC 3.5.1.19, 3.5.1.4), encoded by peg.1751.
- H2O + ATP + PRPP + Niacin → ADP + Phosphate + PPi + Nicotinate ribonucleotide in the cytosol. nicotinic acid mononucleotide pyrophosphorylase (EC 2.4.2.11), encoded by peg.916.
- ATP + Nicotinate ribonucleotide → PPi + Deamido-NAD in the cytosol. ATP:nicotinamide-nucleotide adenylyltransferase (EC 2.7.7.18), encoded by peg.640.
- ATP + NH3 + Deamido-NAD → NAD + PPi + AMP in the cytosol. Deamino-NAD+:ammonia ligase (AMP-forming) (EC 6.3.1.5, 6.3.5.1), encoded by peg.1723.
- H2O + Nicotinamide ribonucleotide → NH3 + Nicotinate ribonucleotide in the cytosol. Nicotinamide-D-ribonucleotide amidohydrolase (EC 3.5.1.42), encoded by unknown gene.
- ATP + Nicotinamide ribonucleotide → NAD + PPi in the cytosol. ATP:nicotinamide-nucleotide adenylyltransferase (EC 2.7.7.18), encoded by peg.640.
- O2 + L-Aspartate → H2O2 + H+ + Iminoaspartate in the cytosol. L-aspartate oxidase (EC 1.4.3.16), encoded by peg.2545.
- Glycerone-phosphate + Iminoaspartate → 2 H2O + Phosphate + H+ + Quinolinate in the cytosol. quinolinate synthase (EC 2.5.1.72), encoded by peg.736.
- 2 H+ + PRPP + Quinolinate → CO2 + PPi + Nicotinate ribonucleotide in the cytosol. Nicotinate-nucleotide:pyrophosphate phosphoribosyltransferase (EC 2.4.2.19), encoded by peg.109.
- ATP + NAD → NADP + ADP in the cytosol. ATP:NAD+ 2'-phosphotransferase (EC 2.7.1.23), encoded by peg.2581.
- NAD + NADPH → NADH + NADP in the cytosol. NADPH:NAD+ oxidoreductase (B-specific) (EC 1.6.1.2), encoded by unknown gene.

Genes: peg.2379, peg.736, peg.2545, peg.109, peg.640, peg.1723, peg.1751, peg.916, peg.2581

Subsystem: Nicotinate and nicotinamide metabolism